Cardiolipin Biosynthesis CL(16:0/21:0/i-22:0/a-25:0) (SMP0207792)

Organism: Homo sapiens
Category: Metabolic

Reactions among these elements:
1. Dihydroxyacetone phosphate + NADH => Glycerol 3-phosphate + NAD; catalyst: Glycerol-3-phosphate dehydrogenase [NAD(+)], cytoplasmic (GPD1)

Proteins:
Glycerol-3-phosphate dehydrogenase [NAD(+)], cytoplasmic (GPD1, P21695); 1-Acyl-sn-glycerol-3-phosphate acyltransferase epsilon (AGPAT5, Q9NUQ2); Phosphatidate cytidylyltransferase 2 (CDS2, O95674); CDP-diacylglycerol--glycerol-3-phosphate 3-phosphatidyltransferase, mitochondrial (PGS1, Q32NB8); Phosphatidylglycerophosphatase and protein-tyrosine phosphatase 1 (PTPMT1, Q8WUK0); Cardiolipin synthase (CRLS1, Q9UJA2); Glycerol-3-phosphate acyltransferase

Genes in the diagram:
GPAM

Metabolites:
CDP-DG(i-22:0/a-25:0); Coenzyme A; Cytidine monophosphate; Cytidine triphosphate; Dihydroxyacetone phosphate; Glycerol 3-phosphate; Heneicosanoyl-CoA; Hydrogen Ion; LysoPA(16:0/0:0); NAD; NADH; PG(16:0/16:0); Phosphate; Pyrophosphate; Water

Description:
Cardiolipin (CL) is an important component of the inner mitochondrial membrane where it constitutes about 20% of the total lipid composition. It is essential for the optimal function of numerous enzymes that are involved in mitochondrial energy metabolism (Wikipedia). Cardiolipin biosynthesis occurs mainly in the mitochondria, but there also exists an alternative synthesis route for CDP-diacylglycerol that takes place in the endoplasmic reticulum. This second route may supplement this pathway. All membrane-localized enzymes are coloured dark green in the image. First, dihydroxyacetone phosphate (or glycerone phosphate) from glycolysis is used by the cytosolic enzyme glycerol-3-phosphate dehydrogenase [NAD(+)] to synthesize sn-glycerol 3-phosphate. Second, the mitochondrial outer membrane enzyme glycerol-3-phosphate acyltransferase esterifies an acyl-group to the sn-1 position of sn-glycerol 3-phosphate to form 1-acyl-sn-glycerol 3-phosphate (lysophosphatidic acid or LPA). Third, the enzyme 1-acyl-sn-glycerol-3-phosphate acyltransferase converts LPA into phosphatidic acid (PA or 1,2-diacyl-sn-glycerol 3-phosphate) by esterifying an acyl-group to the sn-2 position of the glycerol backbone. PA is then transferred to the inner mitochondrial membrane to continue cardiolipin synthesis. Fourth, magnesium-dependent phosphatidate cytidylyltransferase catalyzes the conversion of PA into CDP-diacylglycerol. Fifth, CDP-diacylglycerol--glycerol-3-phosphate 3-phosphatidyltransferase synthesizes phosphatidylglycerophosphate (PGP). Sixth, phosphatidylglycerophosphatase and protein-tyrosine phosphatase dephosphorylates PGP to form phosphatidylglycerol (PG). Last, cardiolipin synthase catalyzes the synthesis of cardiolipin by transferring a phosphatidyl group from a second CDP-diacylglycerol to PG. It requires a divalent metal cation cofactor.

References:
PMID 16678169, PMID 21173190, PMID 22409430, PMID 16460752, PMID 24549054, PMID 7772607, PMID 14702039, PMID 17974005